Vitamin B2 metabolism in Streptococcus agalactiae NEM316
Subsystem of AGORA2 Streptococcus agalactiae NEM316, a genome-scale metabolic model of Streptococcus agalactiae NEM316, version 2.01. It holds 13 reactions and 15 genes.

1. 3,4-Dihydroxy-2-butanone-4-phosphate synthase (DB4PS), EC 4.1.99.12
   D-ribulose 5-phosphate(2-) -> 3,4-dihydroxy-2-butanone 4-phosphate + Formate + proton  (cytosol)
   Genes: 211110.3.791_6.peg

2. riboflavin synthase (RBFSa), EC 2.5.1.9
   4-(1-D-Ribitylamino)-5-aminouracil + 3,4-dihydroxy-2-butanone 4-phosphate -> 6,7-Dimethyl-8-(1-D-ribityl)lumazine + 2 Water + hydrogenphosphate  (cytosol)
   Genes: 211110.3.792_8.peg

3. riboflavin synthase (RBFSb), EC 2.5.1.9
   2 6,7-Dimethyl-8-(1-D-ribityl)lumazine -> 4-(1-D-Ribitylamino)-5-aminouracil + Riboflavin  (cytosol)
   Genes: 211110.3.790_10.peg

4. Riboflavin Kinase (RBFK), EC 2.7.1.26
   ATP + Riboflavin -> ADP + FMN + proton  (cytosol)
   Genes: 211110.3.1059_19_17.peg

5. FMN Adenylyltransferase (FMNAT), EC 2.7.7.2
   ATP + FMN + proton -> Flavin adenine dinucleotide oxidized + Diphosphate  (cytosol)
   Genes: 211110.3.1059_19_17.peg

6. FMN reductase (FMNRx), EC 1.5.1.29
   FMN + proton + Nicotinamide adenine dinucleotide - reduced -> Reduced FMN + Nicotinamide adenine dinucleotide  (cytosol)
   Genes: QOR44_RS05405 [WP_000766628.1] or WP_000673645.1

7. diaminohydroxyphosphoribosylaminopryrimidine deaminase (25drapp) (DHPPDA2), EC 3.5.4.26
   2,5-Diamino-6-(ribosylamino)-4-(3H)-pyrimidinone 5-phosphate + Water + proton -> 5-Amino-6-(5-phosphoribosylamino)uracil + Ammonium  (cytosol)
   Genes: 211110.3.789_2_5.peg

8. 5-amino-6-(5-phosphoribosylamino)uracil reductase (APRAUR), EC 1.1.1.193
   5-Amino-6-(5-phosphoribosylamino)uracil + proton + Nicotinamide adenine dinucleotide phosphate - reduced -> 5-Amino-6-(5-phosphoribitylamino)uracil + Nicotinamide adenine dinucleotide phosphate  (cytosol)
   Genes: 211110.3.789_2_5.peg

9. pyrimidine phosphatase (PMDPHT), EC 3.1.3.-
   5-Amino-6-(5-phosphoribitylamino)uracil + Water -> 4-(1-D-Ribitylamino)-5-aminouracil + hydrogenphosphate  (cytosol)

10. GTP cyclohydrolase II (GTPCII), EC 3.5.4.25
   GTP + 3 Water -> 2,5-Diamino-6-hydroxy-4-(5-phosphoribosylamino)-pyrimidine + Formate + 2 proton + Diphosphate  (cytosol)
   Genes: 211110.3.791_6.peg

11. diaminohydroxyphosphoribosylaminopyrimidine deaminase (DHPPDA), EC 3.5.4.26
   2,5-Diamino-6-hydroxy-4-(5-phosphoribosylamino)-pyrimidine + Water + proton -> 5-Amino-6-(5-phosphoribosylamino)uracil + Ammonium  (cytosol)
   Genes: GBS_RS04235 and GBS_RS04235

12. GTP diphosphokinase (GTPDPK), EC 2.7.6.5
   ATP + GTP -> AMP + Guanosine 3-diphosphate 5-triphosphate + proton  (cytosol)
   Genes: GBS_RS10040 or (GBS_RS07360 or WP_000449636.1 or QOR44_RS09180 [WP_000237872.1] or WP_000061344.1 or GBS_RS06185)

13. 5-Nucleotidase (dTMP) (NTD5_a), EC 3.1.3.35, 3.1.3.5, 3.1.3.89
   Water + NMN -> hydrogenphosphate + N-Ribosylnicotinamide  (cytosol)
   Genes: GBS_RS07380

Genes: 211110.3.789_2_5.peg, 211110.3.791_6.peg, GBS_RS04235, 211110.3.1059_19_17.peg, QOR44_RS05405, WP_000673645.1, GBS_RS10040, GBS_RS07360, WP_000449636.1, QOR44_RS09180, WP_000061344.1, GBS_RS06185, GBS_RS07380, 211110.3.792_8.peg, 211110.3.790_10.peg